Cardiolipin Biosynthesis CL(16:1(9Z)/18:3(9Z,12Z,15Z)/20:0/20:1(11Z)) (SMP0098967, PW099990)

Organism: Drosophila melanogaster
Category: Metabolite Pathway / Metabolic

Summary
Cardiolipin (CL) is an important component of the inner mitochondrial membrane where it constitutes about 20% of the total lipid composition. It is essential for the optimal function of numerous enzymes that are involved in mitochondrial energy metabolism (Wikipedia). Cardiolipin biosynthesis occurs mainly in the mitochondria, but there also exists an alternative synthesis route for CDP-diacylglycerol that takes place in the endoplasmic reticulum. This second route may supplement this pathway. All membrane-localized enzymes are coloured dark green in the image. First, dihydroxyacetone phosphate (or glycerone phosphate) from glycolysis is used by the cytosolic enzyme glycerol-3-phosphate dehydrogenase [NAD(+)] to synthesize sn-glycerol 3-phosphate. Second, the mitochondrial outer membrane enzyme glycerol-3-phosphate acyltransferase esterifies an acyl-group to the sn-1 position of sn-glycerol 3-phosphate to form 1-acyl-sn-glycerol 3-phosphate (lysophosphatidic acid or LPA). Third, the enzyme 1-acyl-sn-glycerol-3-phosphate acyltransferase converts LPA into phosphatidic acid (PA or 1,2-diacyl-sn-glycerol 3-phosphate) by esterifying an acyl-group to the sn-2 position of the glycerol backbone. PA is then transferred to the inner mitochondrial membrane to continue cardiolipin synthesis. Fourth, magnesium-dependent phosphatidate cytidylyltransferase catalyzes the conversion of PA into CDP-diacylglycerol. Fifth, CDP-diacylglycerol--glycerol-3-phosphate 3-phosphatidyltransferase synthesizes phosphatidylglycerophosphate (PGP). Sixth, phosphatidylglycerophosphatase and protein-tyrosine phosphatase dephosphorylates PGP to form phosphatidylglycerol (PG). Last, cardiolipin synthase catalyzes the synthesis of cardiolipin by transferring a phosphatidyl group from a second CDP-diacylglycerol to PG. It requires a divalent metal cation cofactor.

Proteins
Phosphatidate cytidylyltransferase (CdsA-RA, B6IDT4); BcDNA.GH07066 (mino, Q9Y137); 1-acyl-sn-glycerol-3-phosphate acyltransferase (Agpat1, Q9VYJ4); Glycerol-3-phosphate dehydrogenase [NAD(+)], cytoplasmic (Gpdh, Q9VML0); CDP-diacylglycerol--glycerol-3-phosphate 3-phosphatidyltransferase (PL D, Q9VE36); Phosphatidylglycerophosphatase and protein-tyrosine phosphatase 1 (PTPMT1, Q9VCI6); Probable cardiolipin synthase (CMP-forming) (CLS, Q9VBN4)

Metabolites
CDP-DG(16:1(9Z)/18:3(9Z,12Z,15Z)); CDP-DG(20:0/20:1(11Z)); CL(16:1(9Z)/18:3(9Z,12Z,15Z)/20:0/20:1(11Z)); Coenzyme A; Cytidine monophosphate; Cytidine triphosphate; Dihydroxyacetone phosphate; Glycerol 3-phosphate; Hydrogen Ion; LPA(16:1(9Z)/0:0); NAD; NADH; PA(16:1(9Z)/18:3(9Z,12Z,15Z)); PG(16:1(9Z)/18:3(9Z,12Z,15Z)); PGP(16:1(9Z)/18:3(9Z,12Z,15Z)); Palmitoleyl-CoA; Phosphate; Pyrophosphate; Water; alpha-Linolenoyl-CoA

Reactions
1. NADH + Dihydroxyacetone phosphate + Hydrogen Ion => NAD + Glycerol 3-phosphate; catalysed by Glycerol-3-phosphate dehydrogenase [NAD(+)], cytoplasmic (Gpdh)
2. Palmitoleyl-CoA + Glycerol 3-phosphate => Coenzyme A + LPA(16:1(9Z)/0:0); catalysed by BcDNA.GH07066 (mino)
3. LPA(16:1(9Z)/0:0) + alpha-Linolenoyl-CoA => Coenzyme A + PA(16:1(9Z)/18:3(9Z,12Z,15Z)); catalysed by 1-acyl-sn-glycerol-3-phosphate acyltransferase (Agpat1)
4. Transport: PA(16:1(9Z)/18:3(9Z,12Z,15Z)) [Mitochondrial Outer Membrane] => PA(16:1(9Z)/18:3(9Z,12Z,15Z)) [Mitochondrial Inner Membrane]
5. PA(16:1(9Z)/18:3(9Z,12Z,15Z)) + Cytidine triphosphate => CDP-DG(16:1(9Z)/18:3(9Z,12Z,15Z)) + Pyrophosphate; catalysed by Phosphatidate cytidylyltransferase (CdsA-RA); EC 2.7.7.41
6. CDP-DG(16:1(9Z)/18:3(9Z,12Z,15Z)) + Glycerol 3-phosphate => Cytidine monophosphate + PGP(16:1(9Z)/18:3(9Z,12Z,15Z)); catalysed by CDP-diacylglycerol--glycerol-3-phosphate 3-phosphatidyltransferase (PL D); EC 2.7.8.5
7. Water + PGP(16:1(9Z)/18:3(9Z,12Z,15Z)) => PG(16:1(9Z)/18:3(9Z,12Z,15Z)) + Phosphate; catalysed by Phosphatidylglycerophosphatase and protein-tyrosine phosphatase 1 (PTPMT1)
8. CDP-DG(20:0/20:1(11Z)) + PG(16:1(9Z)/18:3(9Z,12Z,15Z)) => Cytidine monophosphate + CL(16:1(9Z)/18:3(9Z,12Z,15Z)/20:0/20:1(11Z)); catalysed by Probable cardiolipin synthase (CMP-forming) (CLS)

Linked pathways
Glycolysis via Dihydroxyacetone phosphate

References
PMID 21676256, PMID 22409430, PMID 21985965, PMID 10731132, PMID 12537568, PMID 12537572